Primary bile acid biosynthesis in an organism or community that the file does not name
Subsystem of FNEB6-bin-1 (celawson87/reverseEcology), a genome-scale metabolic model of an organism or community that the file does not name. It holds 4 reactions and 1 gene.
The model file names no subsystems; reactions are grouped by the subsystem or pathway that their identifiers have in BiGG, VMH, KEGG or MetaCyc, so a group may be only a fragment of its pathway.

1. chenodeoxycholoyltaurine amidohydrolase (rxn02796_c), EC 3.5.1.24, 3.5.1.74
   H2O + Taurochenodeoxycholate ⇌ Taurine + Chenodiol  (cytosol)
   Genes: FNEB6-bin-1_CDS_2013

2. Taurocholate amidohydrolase (rxn02015_c), EC 3.5.1.24
   H2O + Taurocholate ⇌ Taurine + Cholate  (cytosol)
   Genes: FNEB6-bin-1_CDS_2013

3. Glycocholate amidohydrolase (rxn04068_c), EC 3.5.1.24
   H2O + Glycocholate ⇌ Glycine + Cholate  (cytosol)
   Genes: FNEB6-bin-1_CDS_2013

4. Glycochenodeoxycholate amidohydrolase (rxn02795_c), EC 3.5.1.24
   H2O + Glycochenodeoxycholate ⇌ Glycine + Chenodiol  (cytosol)
   Genes: FNEB6-bin-1_CDS_2013